# De Novo Triacylglycerol Biosynthesis TG(22:0/22:0/i-15:0) (SMP0106180, PW107221)

Organism: Rattus norvegicus
Category: Metabolic

## Summary
A triglyceride (TG, triacylglycerol, TAG, or triacylglyceride) is an ester derived from glycerol and three fatty acids. Triglycerides are the main constituents of body fat in humans and other animals, as well as vegetable fat. They are also present in the blood to enable the bidirectional transference of adipose fat and blood glucose from the liver, and are a major component of human skin oils (Wikipedia). De novo biosynthesis of triglycerides is also known as the phosphatidic acid pathway, and it is mainly associated with the liver and adipose tissue. All membrane-localized enzymes are coloured dark green in the image. First, dihydroxyacetone phosphate (or glycerone phosphate) from glycolysis is used by the cytosolic enzyme glycerol-3-phosphate dehydrogenase [NAD(+)] to synthesize sn-glycerol 3-phosphate. Second, the mitochondrial outer membrane enzyme glycerol-3-phosphate acyltransferase esterifies an acyl-group to the sn-1 position of sn-glycerol 3-phosphate to form 1-acyl-sn-glycerol 3-phosphate (lysophosphatidic acid or LPA). The next three steps are localized to the endoplasmic reticulum membrane. The enzyme 1-acyl-sn-glycerol-3-phosphate acyltransferase converts LPA into phosphatidic acid (1,2-diacyl-sn-glycerol 3-phosphate) by esterifying an acyl-group to the sn-2 position of the glycerol backbone. Next, magnesium-dependent phosphatidate phosphatase catalyzes the conversion of phosphatidic acid into diacylglycerol. Last, the enzyme diacylglycerol O-acyltransferase synthesizes triacylglycerol from diacylglycerol and a fatty acyl-CoA.

## Reactions
1. NADH + Dihydroxyacetone phosphate + Hydrogen Ion => NAD + Glycerol 3-phosphate; catalyst: Glycerol-3-phosphate dehydrogenase [NAD(+)], cytoplasmic (Gpd1l)
2. Docosanoyl-CoA + Glycerol 3-phosphate => Coenzyme A + LPA(22:0/0:0); catalyst: Glycerol-3-phosphate acyltransferase 2, mitochondrial (Gpat2)
3. Transport: LPA(22:0/0:0) [Mitochondrial Outer Membrane] => LPA(22:0/0:0) [Endoplasmic Reticulum Membrane]
4. Docosanoyl-CoA + LPA(22:0/0:0) => Coenzyme A + PA(22:0/22:0); catalyst: 1-acylglycerol-3-phosphate O-acyltransferase 1
5. PA(22:0/22:0) + Water => DG(22:0/22:0/0:0) + Phosphate; catalyst: Lipin 2
6. Isopentadecanoyl-CoA + DG(22:0/22:0/0:0) => TG(22:0/22:0/i-15:0) + Coenzyme A; catalyst: Diacylglycerol O-acyltransferase (Dgat1)

## Linked pathways
Glycolysis via Dihydroxyacetone phosphate

## Proteins
Glycerol-3-phosphate dehydrogenase [NAD(+)] (Gpd1l, D3ZAP9); Glycerol-3-phosphate acyltransferase 2, mitochondrial (Gpat2, D3ZI76); 1-acylglycerol-3-phosphate O-acyltransferase 1; Lipin 2; Diacylglycerol O-acyltransferase 1 (Dgat1, Q9ERM3)

## Metabolites
Coenzyme A; DG(22:0/22:0/0:0); Dihydroxyacetone phosphate; Docosanoyl-CoA; Glycerol 3-phosphate; Hydrogen Ion; Isopentadecanoyl-CoA; LPA(22:0/0:0); NAD; NADH; PA(22:0/22:0); Phosphate; TG(22:0/22:0/i-15:0); Water